Phycisphaera-mikurensis (paromita98/RECONSTRUCTION-OF-GENOME-SCALE-METABOLIC-MODEL): L-tyrosine degradation V (Stickland reaction)
Organism: Phycisphaera mikurensis
12 reactions and 2 genes.

1. L-Tryptophan:2-oxoglutarate aminotransferase (rxn00483_c0), EC 2.6.1.1, 2.6.1.57, 2.6.1.27
   2-Oxoglutarate + L-Tryptophan <-> L-Glutamate + Indolepyruvate  (cytosol)
   Genes: NC_017080_1_2456569_2455376
   KEGG R00684; MetaNetX MNXR104947

2. 5-Hydroxy-L-tryptophan:2-oxoglutarate aminotransferase (rxn01947_c0), EC 2.6.1.1, 2.6.1.57, 2.6.1.27
   2-Oxoglutarate + 5-Hydroxy-L-tryptophan <-> L-Glutamate + 5-Hydroxyindolepyruvate  (cytosol)
   Genes: NC_017080_1_2456569_2455376
   MetaNetX MNXR107675

3. Indolelactate:NAD+ oxidoreductase (rxn01447_c0), EC 1.1.1.110, 1.1.1.222
   NAD + Indolelactate <-> H+ + NADH + Indolepyruvate  (cytosol)
   Genes: NC_017080_1_3540813_3541694
   KEGG R01971; MetaNetX MNXR107253

4. Phenyllactate:NAD+ oxidoreductase (rxn00997_c0), EC 1.1.1.110, 1.1.1.222
   NAD + PLCT <-> H+ + NADH + Phenylpyruvate  (cytosol)
   Genes: NC_017080_1_3540813_3541694
   MetaNetX MNXR106955

5. Phenyllactate:NADP+ oxidoreductase (rxn00998_c0), EC 1.1.1.110, 1.1.1.222
   NADP + PLCT <-> H+ + NADPH + Phenylpyruvate  (cytosol)
   Genes: NC_017080_1_3540813_3541694
   MetaNetX MNXR106956

6. 4-hydroxyphenyllactate:NAD+ oxidoreductase (rxn02392_c0), EC 1.1.1.110, 1.1.1.222
   NAD + HPL <-> H+ + NADH + p-hydroxyphenylpyruvate  (cytosol)
   Genes: NC_017080_1_3540813_3541694
   KEGG R03336; MetaNetX MNXR94842

7. (R)-3-(4-hydroxyphenyl)lactate:NAD+ 2-oxidoreductase (rxn02393_c0), EC 1.1.1.110, 1.1.1.222
   NAD + (R)-3-(4-Hydroxyphenyl)lactate <-> H+ + NADH + p-hydroxyphenylpyruvate  (cytosol)
   Genes: NC_017080_1_3540813_3541694
   KEGG R03337; MetaNetX MNXR108103

8. 4-Hydroxyphenyllactate:NADP+ oxidoreductase (rxn02394_c0), EC 1.1.1.110, 1.1.1.222
   NADP + HPL <-> H+ + NADPH + p-hydroxyphenylpyruvate  (cytosol)
   Genes: NC_017080_1_3540813_3541694
   KEGG R03338; MetaNetX MNXR108104

9. (R)-3-(4-hydroxyphenyl)lactate:NADP+ 2-oxidoreductase (rxn02395_c0), EC 1.1.1.110, 1.1.1.222
   NADP + (R)-3-(4-Hydroxyphenyl)lactate <-> H+ + NADPH + p-hydroxyphenylpyruvate  (cytosol)
   Genes: NC_017080_1_3540813_3541694
   KEGG R03339; MetaNetX MNXR108105

10. (E)-cinnamoyl-CoA:(R)-phenyllactate CoA-transferase (rxn07603_c0), EC 2.8.3.17
   H+ + PLCT + Cinnamoyl-CoA -> (E)-Cinnamate + (R)-Phenyllactyl-CoA  (cytosol)
   KEGG R07796; MetaNetX MNXR111381

11. 3-(aryl)acryloyl-CoA:(R)-3-(aryl)lactate CoA-transferase (rxn43343_c0), EC 2.8.3.17
   Indolelactate + (E)-3-(indol-3-yl)acryloyl-CoA <-> (R)-3-(indol-3-yl)lactoyl-CoA + (2E)-3-(1H-indol-3-yl)prop-2-enoate  (cytosol)

12. 3-(aryl)acryloyl-CoA:(R)-3-(aryl)lactate CoA-transferase (rxn46948_c0), EC 2.8.3.17
   (R)-3-(4-Hydroxyphenyl)lactate + 4-Coumaroyl-CoA <-> 4-Coumarate + (2R)-2-hydroxy-3-(4-hydroxyphenyl)propanoyl-CoA  (cytosol)